946235.3 (emmamglass/ProbioticsAndWomensHealth): D-Alanine metabolism
Organism: Oceanobacillus massiliensis str. N'diop
3 reactions and 6 genes.
The model file names no subsystems; reactions are grouped by the subsystem or pathway that their identifiers have in BiGG, VMH, KEGG or MetaCyc, so a group may be only a fragment of its pathway.
Identifiers like rrs:RoseRS_2559 are KEGG genes, often of other species, which seem to stand in for this genome's matching genes.

reaction | equation | compartment | EC | gene rule | PMID
rxn38030_c: ALAR | L-Alanine ⇌ D-Alanine | cytosol | 5.1.1.1 | rrs:RoseRS_2559 or bthv:CQJ30_03610 or btc:CT43_CH2023 | -
rxn38070_c: ALAALAr | ATP + 2 D-Alanine → ADP + Phosphate + Ala-Ala + H+ | cytosol | 6.3.2.4 | oih:OB1306 or ocn:CUC15_10735 | -
rxn27774_c: D-Alanine Aminotransferase | 2-Oxoglutarate + D-Alanine ⇌ Pyruvate + D-Glutamate | cytosol | 2.6.1.21 | ocn:CUC15_06885 | -